One subsystem of TRUNC_100 (petemeng/metagenomics-best-practices), a genome-scale metabolic model of an organism or community that the file does not name: 17 reactions and 5 genes.

reaction | equation | compartment | EC | gene rule | PMID
ATP:2'-deoxy-5-hydroxymethylcytidine-5'-diphosphate phosphotransferase | ATP + 2'-Deoxy-5-hydroxymethylcytidine-5'-diphosphate <-> ADP + 2'-Deoxy-5-hydroxymethylcytidine-5'-triphosphate | cytosol | 2.7.4.6 | TRUNC_100__k141_26498_10 or TRUNC_100__k141_52732_4 | -
ATP:5-hydroxymethyldeoxycytidylate phosphotransferase | ADP + 2'-Deoxy-5-hydroxymethylcytidine-5'-diphosphate <-> H+ + ATP + 5-Hydroxymethyldeoxycytidylate | cytosol | 2.7.4.12, 2.7.4.13, 2.7.4.9 | TRUNC_100__k141_38696_10 | -
ATP:UDP phosphotransferase | ATP + UDP <-> ADP + UTP | cytosol | 2.7.4.6 | TRUNC_100__k141_26498_10 or TRUNC_100__k141_52732_4 | -
ATP:GDP phosphotransferase | ATP + GDP <-> ADP + GTP | cytosol | 2.7.4.6 | TRUNC_100__k141_26498_10 or TRUNC_100__k141_52732_4 | -
ATP:nucleoside-diphosphate phosphotransferase | ATP + NDP <-> ADP + NTP | cytosol | 2.7.4.6 | TRUNC_100__k141_26498_10 or TRUNC_100__k141_52732_4 | -
ATP:CDP phosphotransferase | ATP + CDP <-> ADP + CTP | cytosol | 2.7.4.6 | TRUNC_100__k141_26498_10 or TRUNC_100__k141_52732_4 | -
ATP:IDP phosphotransferase | ATP + IDP <-> ADP + ITP | cytosol | 2.7.4.6 | TRUNC_100__k141_26498_10 or TRUNC_100__k141_52732_4 | -
ATP:dAMP phosphotransferase | H+ + ATP + dAMP <-> ADP + dADP | cytosol | 2.7.4.3 | TRUNC_100__k141_52732_4 | -
ATP:dADP phosphotransferase | ATP + dADP <-> ADP + dATP | cytosol | 2.7.4.6 | TRUNC_100__k141_26498_10 or TRUNC_100__k141_52732_4 | -
ATP:(d)GMP phosphotransferase | H+ + ATP + dGMP <-> ADP + dGDP | cytosol | 2.7.4.12, 2.7.4.13, 2.7.4.9 | TRUNC_100__k141_38696_10 or TRUNC_100__k141_56029_19 | -
ATP:dGDP phosphotransferase | ATP + dGDP <-> ADP + dGTP | cytosol | 2.7.4.6 | TRUNC_100__k141_26498_10 or TRUNC_100__k141_52732_4 | -
ATP:dTMP phosphotransferase | H+ + ATP + dTMP <-> ADP + dTDP | cytosol | 2.7.4.12, 2.7.4.13, 2.7.4.9 | TRUNC_100__k141_38696_10 | -
ATP:dTDP phosphotransferase | ATP + dTDP <-> ADP + TTP | cytosol | 2.7.4.6 | TRUNC_100__k141_26498_10 or TRUNC_100__k141_52732_4 | -
ATP:dCDP phosphotransferase | ATP + dCDP <-> ADP + dCTP | cytosol | 2.7.4.6 | TRUNC_100__k141_26498_10 or TRUNC_100__k141_52732_4 | -
ATP:dUDP phosphotransferase | ATP + dUDP <-> ADP + dUTP | cytosol | 2.7.4.6 | TRUNC_100__k141_26498_10 or TRUNC_100__k141_52732_4 | -
ATP:dIDP phosphotransferase | ATP + dIDP <-> ADP + dITP | cytosol | 2.7.4.6 | TRUNC_100__k141_26498_10 or TRUNC_100__k141_52732_4 | -
ATP:deoxynucleoside-phosphate phosphotransferase | ATP + Deoxynucleoside phosphate <-> ADP + Deoxynucleoside diphosphate | cytosol | 2.7.4.25, 2.7.4.14, 2.7.4.13 | TRUNC_100__k141_38696_10 or TRUNC_100__k141_51470_21 | -

Subsystem: purine deoxyribonucleosides salvage